Glycolysis/gluconeogenesis in Escherichia coli KTE82
Subsystem of AGORA2 Escherichia coli KTE82, a genome-scale metabolic model of Escherichia coli KTE82, version 2.01. It holds 36 reactions and 66 genes.

reaction | equation | compartment | EC | gene rule | PMID
6-phospho-beta-glucosidase | H2O + Salicin 6-phosphate → 2-(Hydroxymethyl)phenol + D-Glucose 6-phosphate | cytosol | 3.2.1.86 | WP_001513393.1 or WP_000110331.1 or WGM_RS08420 or WP_000078760.1 | -
alpha-D-Glucose 6-phosphate ketol-isomerase | D-Glucose 6-phosphate ⇌ beta-D-glucose 6-phosphate | cytosol | 5.3.1.9 | WP_000789993.1 or WGM_RS02800 | -
beta-D-Glucose 6-phosphate ketol-isomerase | beta-D-glucose 6-phosphate ⇌ D-Fructose 6-phosphate | cytosol | 5.3.1.9 | WGM_RS02800 or WP_000789993.1 | -
Phosphofructokinase | ATP + D-Fructose 6-phosphate → ADP + D-Fructose 1,6-bisphosphate + H+ | cytosol | 2.7.1.11 | 1169363.3.2029_23.peg or 1169363.3.4484_22.peg | -
Fructose-Bisphosphate Aldolase | D-Fructose 1,6-bisphosphate ⇌ Dihydroxyacetone phosphate + Glyceraldehyde 3-phosphate | cytosol | 4.1.2.13 | 1169363.3.2623_4.peg or 1169363.3.3463_5.peg or 1169363.3.4021_5.peg | -
Triose-Phosphate Isomerase | Dihydroxyacetone phosphate ⇌ Glyceraldehyde 3-phosphate | cytosol | 5.3.1.1 | 1169363.3.4487_45.peg | -
Glyceraldehyde-3-Phosphate Dehydrogenase | Glyceraldehyde 3-phosphate + NAD+ + phosphate ⇌ 3-Phospho-D-glyceroyl phosphate + H+ + NADH | cytosol | 1.2.1.12, 1.2.1.59 | 1169363.3.1627_11.peg | -
Acylphosphatase | 3-Phospho-D-glyceroyl phosphate + H2O → 3-Phospho-D-glycerate + H+ + phosphate | cytosol | 3.6.1.7 | WGM_RS19050 | -
Phosphoglycerate Kinase | 3-Phospho-D-glycerate + ATP ⇌ 3-Phospho-D-glyceroyl phosphate + ADP | cytosol | 2.7.2.3 | 1169363.3.3464_30.peg | -
Diphosphoglyceromutase | 3-Phospho-D-glyceroyl phosphate ⇌ 2,3-bisphosphonato-D-glycerate(5-) + H+ | cytosol | 5.4.2.4 | WGM_RS12725 or WGM_RS12775 or WP_001027885.1 | -
Phosphoglycerate Mutase | D-Glycerate 2-phosphate ⇌ 3-Phospho-D-glycerate | cytosol | 5.4.2.1, 5.4.2.11, 5.4.2.12 | 1169363.3.26_33.peg or 1169363.3.929_33.peg | -
Fructose-Bisphosphatase | D-Fructose 1,6-bisphosphate + H2O → D-Fructose 6-phosphate + phosphate | cytosol | 3.1.3.11 | 1169363.3.3473_10.peg or 1169363.3.4493_10.peg or 1169363.3.4802_8.peg | -
Glucose-6-Phosphate Isomerase | D-Glucose 6-phosphate ⇌ D-Fructose 6-phosphate | cytosol | 5.3.1.9 | 1169363.3.3157_27.peg or 1169363.3.4593_27.peg | -
Phosphoglucomutase | D-Glucose 1-phosphate ⇌ D-Glucose 6-phosphate | cytosol | 5.4.2.2, 5.4.2.5, 5.4.2.8 | WP_001295675.1 or WGM_RS20700 | -
Salicin 6 phosphate glucohydrolase | H2O + Salicin 6-phosphate → 2-(Hydroxymethyl)phenol + beta-D-glucose 6-phosphate | cytosol | 3.2.1.86 | WGM_RS09395 or (WP_000078760.1 or WGM_RS08420 or WP_000110331.1 or WP_001513393.1) or (WGM_RS08420 or WP_000078760.1 or WP_000110331.1 or WP_001513393.1) | -
Arbutin 6-phosphate glucohydrolase | Arbutin 6-phosphate + H2O → D-Glucose 6-phosphate + Hydroquinone | cytosol | 3.2.1.86 | WP_001513393.1 or WP_000110331.1 or WP_000078760.1 or WGM_RS08420 | -
Arbutin 6-phosphate glucohydrolase | Arbutin 6-phosphate + H2O → beta-D-glucose 6-phosphate + Hydroquinone | cytosol | 3.2.1.86 | WGM_RS09395 or (WP_000078760.1 or WGM_RS08420 or WP_001513393.1 or WP_000110331.1) or (WP_000078760.1 or WGM_RS08420 or WP_000110331.1 or WP_001513393.1) | -
alcohol dehydrogenase (ethanol) | Ethanol + NAD+ ⇌ Acetaldehyde + H+ + NADH | cytosol | 1.1.1.1, 1.1.1.71 | (WGM_RS01625 or WGM_RS16790 or WGM_RS04935 or WGM_RS17810 or WGM_RS22735 or WP_001058802.1 or WP_000645191.1 or WP_001362455.1) or (WGM_RS04935 or WGM_RS16790 or WGM_RS01625 or WGM_RS22735 or WGM_RS17810 or WP_000645191.1 or WP_001058802.1 or WP_001362455.1) | -
Aldehyde Dehydrogenase (Acetaldehyde, NAD) | Acetaldehyde + H2O + NAD+ → Acetate + 2 H+ + NADH | cytosol | 1.2.1.3, 1.2.1.5 | WP_000153502.1 or WP_000115926.1 or WP_001065562.1 or WP_001075682.1 or WP_001309845.1 | -
Acetyl Coenzyme A Synthetase | Acetate + ATP + CoA → Acetyl-CoA + AMP + Diphosphate | cytosol | 6.2.1.1 | WP_000078200.1 or WGM_RS02585 | -
pyruvate dehydrogenase (dihydrolipoamide) reversible | S-Acetyldihydrolipoamide + CoA ⇌ Acetyl-CoA + dihydrolipoamide | cytosol | 2.3.1.12 | WGM_RS23945 | -
pyruvate dehydrogenase (dihydrolipoamide dehydrogenase) | dihydrolipoamide + NAD+ → H+ + lipoamide + NADH | cytosol | 1.8.1.4 | WGM_RS23940 or WGM_RS23940 | -
aldehyde dehydrogenase D glyceraldehyde NAD | D-Glyceraldehyde + H2O + NAD+ → D-glycerate + 2 H+ + NADH | cytosol | - | WP_000115926.1 or WP_000153502.1 or WP_001075682.1 or WP_001309845.1 or WP_001065562.1 | -
6-phospho-beta-glucosidase | 6-Phospho-beta-D-glucosyl-(1,4)-D-glucose + H2O → D-Glucose 6-phosphate + D-glucose | cytosol | 3.2.1.86 | (WP_000078760.1 or WGM_RS08420 or WP_001513393.1 or WP_000110331.1) or (WP_001513393.1 or WP_000110331.1 or WGM_RS08420 or WP_000078760.1) | -
aldose 1-epimerase (glucose), reversible | beta D-glucose ⇌ D-glucose | cytosol | 5.1.3.3 | (WGM_RS20385 or WP_001167544.1) or WGM_RS20370 | -
Hexokinase (D-Glucose:ATP) | ATP + D-glucose → ADP + D-Glucose 6-phosphate + H+ | cytosol | 2.7.1.1, 2.7.1.2 | WGM_RS10910 or WP_000170346.1 | -
Enolase | D-Glycerate 2-phosphate ⇌ H2O + Phosphoenolpyruvate | cytosol | 4.2.1.11 | 1169363.3.3299_3.peg | -
Pyruvate Kinase | ADP + H+ + Phosphoenolpyruvate → ATP + Pyruvate | cytosol | 2.7.1.40 | 1169363.3.1981_36.peg or 1169363.3.2170_36.peg | -
L-Lactate Dehydrogenase | L-lactate + NAD+ ⇌ H+ + NADH + Pyruvate | cytosol | 1.1.1.27 | WGM_RS04855 or WGM_RS04855 | -
phosphoenolpyruvate synthase | ATP + H2O + Pyruvate → AMP + 2 H+ + Phosphoenolpyruvate + phosphate | cytosol | 2.7.9.2 | WP_000069361.1 or WGM_RS15170 | -
fructose-1-phosphate kinase | ATP + D-Fructose 1-phosphate → ADP + D-Fructose 1,6-bisphosphate + H+ | cytosol | 2.7.1.56 | (unknown gene and (WGM_RS11935 or WP_000091263.1)) or (WP_000053399.1 or WGM_RS20380) | -
Glucose-1-phosphatase, irreversible | D-Glucose 1-phosphate + H2O → D-glucose + phosphate | cytosol | - | WGM_RS18920 | -
glucose-1-phosphate adenylyltransferase | ATP + D-Glucose 1-phosphate + H+ → ADP alpha-D-glucoside(2-) + Diphosphate | cytosol | 2.7.7.27 | (WP_000253975.1 or WGM_RS05965) and unknown gene | -
ATPD-glucose 6-phosphotransferase | ATP + beta D-glucose → ADP + beta-D-glucose 6-phosphate + H+ | cytosol | 2.7.1.1 | WP_000170346.1 or WGM_RS10910 | -
3-Phospho-D-erythronate hydro-lyase | 3-Phospho-D-erythronate ⇌ H2O + Phosphoenol-4-deoxy-3-tetrulosonate | cytosol | - | WP_001255627.1 or WGM_RS11465 | -
Phosphofructokinase | ATP + D-Tagatose 6-phosphate → ADP + H+ + D-Tagatose 1,6-biphosphate | cytosol | 2.7.1.11 | ((WGM_RS11935 or WP_000091263.1) and unknown gene) or WGM_RS03360 or (WGM_RS20380 or WP_000053399.1) | -